bin60.mdl (vicru93/Community-scale-metabolic-modelling-in-AD): Porphyrin and chlorophyll metabolism
Organism: an organism or community that the file does not name
19 reactions and 6 genes.
The model file names no subsystems; reactions are grouped by the subsystem or pathway that their identifiers have in BiGG, VMH, KEGG or MetaCyc, so a group may be only a fragment of its pathway.

1. ATP:cob(I)yrinic acid-a,c-diamide Cobeta-adenosyltransferase, EC 2.5.1.17
   ATP + H+ + Cob(I)yrinate diamide → Triphosphate + Adenosyl cobyrinate diamide  (cytosol)
   Genes: bin60.fa_assembly.RAST.CDS.797_mRNA and bin60.fa_assembly.RAST.CDS.797

2. [c0], EC 2.5.1.17
   2 ATP + Reduced-Flavoproteins + 2 Cbi(II) ⇌ 3 H+ + 2 Triphosphate + 2 Adenosyl cobinamide + Oxidized-Flavoproteins  (cytosol)
   Genes: bin60.fa_assembly.RAST.CDS.797_mRNA and bin60.fa_assembly.RAST.CDS.797

3. ATP:cob(I)alamin Co-beta-adenosyltransferase, EC 2.5.1.17
   ATP + Cbl ⇌ Calomide + Triphosphate  (cytosol)
   Genes: bin60.fa_assembly.RAST.CDS.797_mRNA and bin60.fa_assembly.RAST.CDS.797

4. Adenosyl cobinamide kinase, EC 2.7.1.156
   ATP + Adenosyl cobinamide → Adenosyl cobinamide phosphate + ADP + H+  (cytosol)

5. Adenosyl cobinamide phosphate guanyltransferase, EC 2.7.7.62
   GTP + Adenosyl cobinamide phosphate → Adenosylcobinamide-GDP + PPi + H+  (cytosol)

6. Adenosylcobalamin 5'-phosphate synthase, EC 2.7.8.26
   alpha-Ribazole + Adenosylcobinamide-GDP → H+ + GMP + Calomide  (cytosol)

7. (S)-4-Amino-5-oxopentanoate 4,5-aminomutase, EC 5.4.3.8
   5-Aminolevulinate ⇌ L-Glutamate1-semialdehyde  (cytosol)
   Genes: bin60.fa_assembly.RAST.CDS.1430 and bin60.fa_assembly.RAST.CDS.1430_mRNA

8. ATP:cobinamide Cobeta-adenosyltransferase, EC 2.5.1.17
   ATP + H+ + Cobinamide → Triphosphate + Adenosyl cobinamide  (cytosol)
   Genes: bin60.fa_assembly.RAST.CDS.797_mRNA and bin60.fa_assembly.RAST.CDS.797

9. Nicotinate-nucleotide:dimethylbenzimidazole phospho-D-ribosyltransferase, EC 2.4.2.21
   Nicotinate ribonucleotide + Dimethylbenzimidazole ⇌ H+ + Niacin + alpha-Ribazole 5'-phosphate  (cytosol)
   Genes: bin60.fa_assembly.RAST.CDS.1373 and bin60.fa_assembly.RAST.CDS.1373_mRNA

10. alpha-ribazole 5-phosphate phosphatase, EC 3.1.3.73
   H2O + alpha-Ribazole 5'-phosphate → alpha-Ribazole + Phosphate  (cytosol)

11. 5-aminolevulinate hydro-lyase (adding 5-aminolevulinate and cyclizing; porphobilinogen-forming), EC 4.2.1.24
   2 5-Aminolevulinate → 2 H2O + H+ + Porphobilinogen  (cytosol)

12. porphobilinogen:(4-[2-carboxyethyl]-3-[carboxymethyl]pyrrol-2-yl)methyltransferase (hydrolysing), EC 2.5.1.61, 4.3.1.8
   4 Porphobilinogen + H2O → Hydroxymethylbilane + 4 NH3  (cytosol)

13. Hydroxymethylbilane hydro-lyase(cyclizing), EC 4.2.1.75
   Hydroxymethylbilane → UroporphyrinogenIII + H2O  (cytosol)

14. S-Adenosyl-L-methionine:uroporphyrin-III C-methyltransferase, EC 2.1.1.107
   2 S-Adenosyl-L-methionine + UroporphyrinogenIII → 2 S-Adenosyl-homocysteine + H+ + Precorrin 2  (cytosol)

15. S-Adenosyl-L-methionine:uroporphyrin-III C-methyltransferase, EC 1.3.1.76
   Precorrin 2 + NAD → Sirohydrochlorin + NADH + 2 H+  (cytosol)

16. S-Adenosyl-L-methionine:uroporphyrin-III C-methyltransferase, EC 4.99.1.4
   Sirohydrochlorin + Fe2+ → 2 H+ + Siroheme  (cytosol)

17. Uroporphyrinogen-III carboxy-lyase, EC 4.1.1.37
   4 H+ + UroporphyrinogenIII → 4 CO2 + CoproporphyrinogenIII  (cytosol)

18. coproporphyrinogen-III:S-adenosyl-L-methionine oxidoreductase(decarboxylating), EC 1.3.99.22, 1.3.98.3
   CoproporphyrinogenIII + 2 S-Adenosyl-L-methionine → 2 CO2 + 2 L-Methionine + ProtoporphyrinogenIX + 2 5'-Deoxyadenosine  (cytosol)

19. protoheme ferro-lyase (protoporphyrin-forming), EC 4.99.1.1
   Protoporphyrin + Fe2+ → Heme + 2 H+  (cytosol)